One subsystem of Path2Models BMID000000142340, a genome-scale metabolic model of Chlamydia trachomatis A/5291: 17 reactions and 19 genes.
The model assigns no subsystems; reactions are grouped by the KEGG pathway of their KEGG reaction, so a group may be only a fragment of its pathway. Arrows are two-way because the pipeline did not curate directions.

1. ATP:3-phospho-D-glycerate 1-phosphotransferase, EC 2.7.2.3
   3-phosphonato-D-glyceroyl phosphate(4-) + ADP <-> 3-phospho-D-glycerate + ATP  (intracellular)
   Genes: A5291_00745 or MetaCyc_GJU4_733_MONOMER

2. D-glyceraldehyde-3-phosphate:NADP+ oxidoreductase (phosphorylating), EC 1.2.1.13, 1.2.1.59
   H(+) + 3-phosphonato-D-glyceroyl phosphate(4-) + NADPH <-> NADP(+) + D-glyceraldehyde 3-phosphate + phosphate  (intracellular)
   Genes: A5291_00545 or MetaCyc_GJU4_536_MONOMER

3. D-glyceraldehyde-3-phosphate:NAD+ oxidoreductase (phosphorylating), EC 1.2.1.12, 1.2.1.13, 1.2.1.59
   H(+) + NADH(2-) + 3-phosphonato-D-glyceroyl phosphate(4-) <-> D-glyceraldehyde 3-phosphate + NAD(+) + phosphate  (intracellular)
   Genes: A5291_00545

4. D-glyceraldehyde-3-phosphate aldose-ketose-isomerase, EC 5.3.1.1
   glycerone phosphate <-> D-glyceraldehyde 3-phosphate  (intracellular)
   Genes: A5291_00348 or MetaCyc_GJU4_346_MONOMER

5. Sedoheptulose-7-phosphate:D-glyceraldehyde-3-phosphate glycolaldehyde transferase, EC 2.2.1.1
   sedoheptulose 7-phosphate(2-) + D-glyceraldehyde 3-phosphate <-> D-xylulose 5-phosphate(2-) + D-ribose 5-phosphate  (intracellular)
   Genes: A5291_00810 or MetaCyc_GJU4_798_MONOMER

6. D-ribose-5-phosphate aldose-ketose-isomerase, EC 5.3.1.20, 5.3.1.6
   D-ribulose 5-phosphate(2-) <-> D-ribose 5-phosphate  (intracellular)
   Genes: A5291_00227 or MetaCyc_GJU4_224_MONOMER

7. D-Ribulose-5-phosphate 3-epimerase, EC 5.1.3.1
   D-xylulose 5-phosphate(2-) <-> D-ribulose 5-phosphate(2-)  (intracellular)
   Genes: A5291_00124 or MetaCyc_GJU4_125_MONOMER

8. D-Fructose 6-phosphate:D-glyceraldehyde-3-phosphate glycolaldehyde transferase, EC 2.2.1.1
   D-xylulose 5-phosphate(2-) + D-erythrose 4-phosphate(2-) <-> D-glyceraldehyde 3-phosphate + beta-D-fructofuranose 6-phosphate(2-)  (intracellular)
   Genes: A5291_00810 or MetaCyc_GJU4_798_MONOMER

9. D-fructose-1,6-bisphosphate D-glyceraldehyde-3-phosphate-lyase (glycerone-phosphate-forming), EC 4.1.2.13
   D-fructofuranose 1,6-bisphosphate(4-) <-> D-glyceraldehyde 3-phosphate + glycerone phosphate  (intracellular)
   Genes: MetaCyc_GJU4_226_MONOMER

10. D-Fructose-1,6-bisphosphate 1-phosphohydrolase, EC 3.1.3.11
   H2O + D-fructofuranose 1,6-bisphosphate(4-) <-> beta-D-fructofuranose 6-phosphate(2-) + phosphate  (intracellular)
   Genes: A5291_00217

11. (S)-malate:NAD+ oxidoreductase, EC 1.1.1.299, 1.1.1.37, 1.1.1.38
   H(+) + NADH(2-) + oxaloacetate <-> NAD(+) + (S)-malate  (intracellular)
   Genes: A5291_00402

12. (S)-malate:NADP+ oxidoreductase, EC 1.1.1.299, 1.1.1.82
   H(+) + oxaloacetate + NADPH <-> NADP(+) + (S)-malate  (intracellular)
   Genes: A5291_00402 or MetaCyc_GJU4_397_MONOMER

13. (S)-malate:NAD+ oxidoreductase (decarboxylating), EC 1.1.1.38, 1.1.1.39, 1.1.1.40, 4.1.1.3
   NAD(+) + (S)-malate <-> NADH(2-) + CO(2) + pyruvate  (intracellular)
   Genes: MetaCyc_GJU4_397_MONOMER

14. ATP:oxaloacetate carboxy-lyase (transphosphorylating;phosphoenolpyruvate-forming), EC 4.1.1.49
   CO(2) + ADP + phosphoenolpyruvate <-> ATP + oxaloacetate  (intracellular)
   Genes: A5291_00763 or MetaCyc_GJU4_751_MONOMER

15. phosphate:oxaloacetate carboxy-lyase (adding phosphate;phosphoenolpyruvate-forming), EC 4.1.1.31
   H(+) + oxaloacetate + phosphate <-> CO(2) + H2O + phosphoenolpyruvate  (intracellular)
   Genes: A5291_00763

16. (S)-Malate:NADP+ oxidoreductase(oxaloacetate-decarboxylating), EC 1.1.1.38, 1.1.1.39, 1.1.1.40, 4.1.1.3
   CO(2) + pyruvate + NADPH <-> NADP(+) + (S)-malate  (intracellular)
   Genes: MetaCyc_GJU4_397_MONOMER

17. L-Aspartate:2-oxoglutarate aminotransferase, EC 2.6.1.1
   oxaloacetate + L-glutamate <-> 2-oxoglutarate + L-aspartate(1-)  (intracellular)
   Genes: MetaCyc_GJU4_672_MONOMER

Genes: A5291_00545, A5291_00348, MetaCyc_GJU4_346_MONOMER, A5291_00745, MetaCyc_GJU4_733_MONOMER, A5291_00402, A5291_00810, MetaCyc_GJU4_798_MONOMER, A5291_00227, MetaCyc_GJU4_224_MONOMER, A5291_00124, MetaCyc_GJU4_125_MONOMER, MetaCyc_GJU4_536_MONOMER, A5291_00763, MetaCyc_GJU4_751_MONOMER, A5291_00217, MetaCyc_GJU4_397_MONOMER, MetaCyc_GJU4_226_MONOMER, MetaCyc_GJU4_672_MONOMER

Subsystem: Carbon fixation in photosynthetic organisms